# Cardiolipin Biosynthesis CL(15:0/18:2(9Z,11Z)/i-24:0/i-24:0) (SMP0300051)

Organism: Mus musculus
Category: Metabolite Pathway / Metabolic

## Reactions among these elements
1. Dihydroxyacetone phosphate + NADH => Glycerol 3-phosphate + NAD; enzyme: Glycerol-3-phosphate dehydrogenase [NAD(+)], cytoplasmic (Gpd1)
2. CDP-DG(15:0/15:0) + Glycerol 3-phosphate => PGP(15:0/15:0) + Cytidine monophosphate; enzyme: CDP-diacylglycerol--glycerol-3-phosphate 3-phosphatidyltransferase, mitochondrial

## Proteins
Glycerol-3-phosphate dehydrogenase [NAD(+)], cytoplasmic (Gpd1, P13707); Glycerol-3-phosphate dehydrogenase [NAD(+)], cytoplasmic (Gpd1, Q5DTS5); 1-Acyl-sn-glycerol-3-phosphate acyltransferase epsilon (Agpat5, Q9D1E8); 1-acyl-sn-glycerol-3-phosphate acyltransferase epsilon (Agpat5, Q8CGN6); Phosphatidate cytidylyltransferase 2 (Cds2, Q99L43); Phosphatidate cytidylyltransferase 2 (Cds2, Q6NSU1); CDP-diacylglycerol--glycerol-3-phosphate 3-phosphatidyltransferase, mitochondrial (Pgs1, Q8BHF7); CDP-diacylglycerol--glycerol-3-phosphate 3-phosphatidyltransferase, mitochondrial (Pgs1, Q8R4R7); Phosphatidylglycerophosphatase and protein-tyrosine phosphatase 1 (Ptpmt1, Q66GT5); Phosphatidylglycerophosphatase and protein-tyrosine phosphatase 1 (Ptpmt1, Q9D622); Glycerol-3-phosphate acyltransferase; Cardiolipin synthase

## Genes in the diagram
Gpam, Crls1

## Metabolites
CDP-DG(15:0/15:0); Coenzyme A; Cytidine monophosphate; Cytidine triphosphate; Dihydroxyacetone phosphate; Glycerol 3-phosphate; Hydrogen Ion; LysoPA(15:0/0:0); NAD; NADH; Oleoyl-CoA; PA(15:0/15:0); PG(16:0/16:0); PGP(15:0/15:0); Phosphate; Pyrophosphate; Tetradecanoyl-CoA ; Water

## Description
Cardiolipin (CL) is an important component of the inner mitochondrial membrane where it constitutes about 20% of the total lipid composition. It is essential for the optimal function of numerous enzymes that are involved in mitochondrial energy metabolism (Wikipedia). Cardiolipin biosynthesis occurs mainly in the mitochondria, but there also exists an alternative synthesis route for CDP-diacylglycerol that takes place in the endoplasmic reticulum. This second route may supplement this pathway. All membrane-localized enzymes are coloured dark green in the image. First, dihydroxyacetone phosphate (or glycerone phosphate) from glycolysis is used by the cytosolic enzyme glycerol-3-phosphate dehydrogenase [NAD(+)] to synthesize sn-glycerol 3-phosphate. Second, the mitochondrial outer membrane enzyme glycerol-3-phosphate acyltransferase esterifies an acyl-group to the sn-1 position of sn-glycerol 3-phosphate to form 1-acyl-sn-glycerol 3-phosphate (lysophosphatidic acid or LPA). Third, the enzyme 1-acyl-sn-glycerol-3-phosphate acyltransferase converts LPA into phosphatidic acid (PA or 1,2-diacyl-sn-glycerol 3-phosphate) by esterifying an acyl-group to the sn-2 position of the glycerol backbone. PA is then transferred to the inner mitochondrial membrane to continue cardiolipin synthesis. Fourth, magnesium-dependent phosphatidate cytidylyltransferase catalyzes the conversion of PA into CDP-diacylglycerol. Fifth, CDP-diacylglycerol--glycerol-3-phosphate 3-phosphatidyltransferase synthesizes phosphatidylglycerophosphate (PGP). Sixth, phosphatidylglycerophosphatase and protein-tyrosine phosphatase dephosphorylates PGP to form phosphatidylglycerol (PG). Last, cardiolipin synthase catalyzes the synthesis of cardiolipin by transferring a phosphatidyl group from a second CDP-diacylglycerol to PG. It requires a divalent metal cation cofactor.

## References
PMID 3027100, PMID 3755721, PMID 3015943, PMID 1721057, PMID 16682971, PMID 16141072